One subsystem of Path2Models BMID000000140758, a genome-scale metabolic model of Chlamydia trachomatis (strain D/UW-3/Cx): 1 reaction and 1 gene.
The model assigns no subsystems; reactions are grouped by the KEGG pathway of their KEGG reaction, so a group may be only a fragment of its pathway. Arrows are two-way because the pipeline did not curate directions.

- H2O + jasmonoyl-CoA <=> H(+) + CoA + (+)-7-iso-jasmonate in the intracellular. R07902 (EC 3.1.2.20, 3.2.1.-), encoded by MetaCyc_GJU4_566_MONOMER.

Subsystem: alpha-Linolenic acid metabolism